One subsystem of iSG676_cb (TrinhLab/ctherm-gem), a genome-scale metabolic model of an organism or community that the file does not name: 4 reactions and 2 genes.
The model file names no subsystems; reactions are grouped by the subsystem or pathway that their identifiers have in BiGG, VMH, KEGG or MetaCyc, so a group may be only a fragment of its pathway.

- H2O + (S)-Methylmalonate semialdehyde + NAD+ → 2 H+ + Methylmalonate + NADH in the cytosol. Aldehyde dehydrogenase (NAD+) (EC 1.2.1.3), encoded by CLO1313_RS14795.
- 3-Hydroxyisovaleryl-CoA ⇌ 3-Methylbut-2-enoyl-CoA + H2O in the cytosol. Enoyl-coa hydratase, 3-Hydroxyisovaleryl-CoA forming (EC 4.2.1.17), encoded by CLO1313_RS11745.
- (S)-3-Hydroxy-2-methylbutyryl-CoA ⇌ Trans-2-Methylbut-2-enoyl-CoA + H2O in the cytosol. 2 Methylprop 2 enoyl CoA  2 Methylbut 2 enoyl CoA (EC 4.2.1.17), encoded by CLO1313_RS11745.
- CoA + (S)-Methylmalonate semialdehyde + NAD+ → CO2 + NADH + Propanoyl-CoA in the cytosol. Methylmalonate-semialdehyde dehydrogenase (acylating) (EC 1.2.1.27), no gene assigned.

Genes: CLO1313_RS14795, CLO1313_RS11745

Subsystem: Valine, leucine and isoleucine degradation